C5-Branched dibasic acid metabolism - Microbacterium sp. A8/3-1
KEGG pathway mian00660
Organism: Microbacterium sp. A8/3-1 (Prokaryotes > Bacteria > Actinomycetota > Microbacterium)
Derived from the reference map by orthology, which does not show that the pathway is active here.
Only part of this genome's gene assignments is listed here.
Class: Metabolism > Carbohydrate metabolism

## Reactions
- Itaconate <=> Itaconyl-CoA. ATP + Itaconate + CoA <=> ADP + Orthophosphate + Itaconyl-CoA (R02404, EC 6.2.1.5). Catalysed by succinyl-CoA synthetase alpha subunit: sucD (ABS642_08275); succinyl-CoA synthetase beta subunit: sucC (ABS642_08280).
